A KEGG organism pathway
Organism: Coxiella endosymbiont of Amblyomma sculptum (Prokaryotes > Bacteria > other Gammaproteobacteria > Coxiella)
The steps and any description are KEGG's general ones. This genome's genes are matched to them by orthology.

[Reactions]
* L-Glutamate <=> Ammonia + 2-Oxoglutarate. L-Glutamate + NAD+ + H2O <=> 2-Oxoglutarate + Ammonia + NADH + H+ (R00243, EC 1.4.1.2). Catalysed by glutamate dehydrogenase: EGQ50_02665.
* L-Glutamine => Ammonia + L-Glutamate. L-Glutamine + H2O <=> L-Glutamate + Ammonia (R00256, EC 6.3.5.5). Catalysed by carbamoyl-phosphate synthase large subunit: EGQ50_02035; carbamoyl-phosphate synthase small subunit: EGQ50_02030.
* L-Glutamine => Carbamoyl phosphate. 2 ATP + L-Glutamine + HCO3- + H2O <=> 2 ADP + Orthophosphate + L-Glutamate + Carbamoyl phosphate (R00575, EC 6.3.5.5). Catalysed by carbamoyl-phosphate synthase large subunit: EGQ50_02035; carbamoyl-phosphate synthase small subunit: EGQ50_02030.
* L-Glutamine => D-Glucosamine 6-phosphate. L-Glutamine + D-Fructose 6-phosphate <=> L-Glutamate + D-Glucosamine 6-phosphate (R00768, EC 2.6.1.16). Catalysed by glutamine---fructose-6-phosphate transaminase (isomerizing): glmS (EGQ50_00220).
* L-Glutamine => 5-Phosphoribosylamine. 5-Phosphoribosylamine + Diphosphate + L-Glutamate <=> L-Glutamine + 5-Phospho-alpha-D-ribose 1-diphosphate + H2O (R01072, EC 2.4.2.14). Catalysed by amidophosphoribosyltransferase: EGQ50_02325.
* L-Aspartate <=> Oxaloacetate. L-Aspartate + 2-Oxoglutarate <=> Oxaloacetate + L-Glutamate (R00355, EC 2.6.1.1). Catalysed by aspartate aminotransferase: EGQ50_02845.
* L-Aspartate => Oxaloacetate. L-Aspartate + H2O + Oxygen <=> Oxaloacetate + Ammonia + Hydrogen peroxide (R00357, EC 1.4.3.16). Catalysed by L-aspartate oxidase: EGQ50_01325.
* L-Aspartate => N6-(1,2-Dicarboxyethyl)-AMP. GTP + IMP + L-Aspartate <=> GDP + Orthophosphate + N6-(1,2-Dicarboxyethyl)-AMP (R01135, EC 6.3.4.4). Catalysed by adenylosuccinate synthase: EGQ50_02445.
* N6-(1,2-Dicarboxyethyl)-AMP => Fumarate. N6-(1,2-Dicarboxyethyl)-AMP <=> Fumarate + AMP (R01083, EC 4.3.2.2). Catalysed by adenylosuccinate lyase: EGQ50_02230.
* L-Aspartate => N-Carbamoyl-L-aspartate. Carbamoyl phosphate + L-Aspartate <=> Orthophosphate + N-Carbamoyl-L-aspartate (R01397, EC 2.1.3.2). Catalysed by aspartate carbamoyltransferase catalytic subunit: EGQ50_02985.

This pathway is Alanine, aspartate and glutamate metabolism - Coxiella endosymbiont of Amblyomma sculptum.
KEGG pathway cend00250
Class: Metabolism > Amino acid metabolism
